One subsystem of myb71 (jotech/gapseq), a genome-scale metabolic model of an organism or community that the file does not name: 8 reactions and 4 genes.

1. D-glucose-6-phosphate aldose-ketose-isomerase, EC 5.3.1.9
   D-glucose-6-phosphate <=> D-fructose-6-phosphate  (cytosol)
   Genes: MYb71_1_305

2. D-mannose-6-phosphate aldose-ketose-isomerase, EC 5.3.1.8
   D-mannose-6-phosphate <=> D-fructose-6-phosphate  (cytosol)
   Genes: MYb71_1_596

3. beta-D-Glucose 6-phosphate ketol-isomerase, EC 5.3.1.9
   beta-D-Glucose 6-phosphate <=> D-fructose-6-phosphate  (cytosol)
   Genes: MYb71_1_305

4. ATP:D-mannose 6-phosphotransferase, EC 2.7.1.1, 2.7.1.2
   ATP + D-Mannose => H+ + ADP + D-mannose-6-phosphate  (cytosol)
   Genes: MYb71_1_2077

5. D-mannose-6-phosphate aldose-ketose-isomerase, EC 5.3.1.8
   D-mannose-6-phosphate <=> 6-O-phosphonato-beta-D-fructofuranose  (cytosol)
   Genes: MYb71_1_596

6. alpha-D-Glucose 6-phosphate ketol-isomerase, EC 5.3.1.9
   6-O-phosphonato-alpha-D-glucopyranose <=> 6-O-phosphonato-beta-D-fructofuranose  (cytosol)
   Genes: MYb71_1_305

7. alpha-D-Glucose 6-phosphate ketol-isomerase, EC 5.3.1.9
   D-glucose-6-phosphate <=> beta-D-Glucose 6-phosphate  (cytosol)
   Genes: MYb71_1_305

8. 1,5-anhydro-D-mannitol:NADP+ oxidoreductase, EC 1.1.1.292
   NADP + 1,5-Anhydro-D-mannitol <=> H+ + NADPH + 1,5-Anhydro-D-fructose  (cytosol)
   Genes: MYb71_1_2582

Genes: MYb71_1_305, MYb71_1_596, MYb71_1_2077, MYb71_1_2582

Subsystem: 1,5-anhydrofructose degradation